One subsystem of Path2Models BMID000000141443, a genome-scale metabolic model of Neisseria meningitidis serogroup C / serotype 2a (strain ATCC 700532 / FAM18): 3 reactions and 7 genes.
The model assigns no subsystems; reactions are grouped by the KEGG pathway of their KEGG reaction, so a group may be only a fragment of its pathway. Arrows are two-way because the pipeline did not curate directions.

1. Palmitate:CoA ligase (AMP-forming), EC 6.2.1.12, 6.2.1.3
   diphosphate(3-) + AMP + palmitoyl-CoA ⇌ palmitate + CoA + ATP  (intracellular)
   Genes: NMC1207 or NMC1472

2. primary_alcohol:NAD+ oxidoreductase, EC 1.1.1.1, 1.1.1.71
   H(+) + NADH(2-) + aldehyde ⇌ NAD(+) + a primary alcohol  (intracellular)
   Genes: NMC0486 or NMC1241 or MetaCyc_GJDX_476_MONOMER or MetaCyc_GJDX_1182_MONOMER

3. Aldehyde:NAD+ oxidoreductase, EC 1.2.1.3, 1.2.1.5
   H2O + aldehyde + NAD(+) ⇌ 2 H(+) + NADH(2-) + fatty acid anion  (intracellular)
   Genes: MetaCyc_GJDX_1225_MONOMER

Genes: NMC0486, NMC1241, MetaCyc_GJDX_476_MONOMER, MetaCyc_GJDX_1182_MONOMER, NMC1207, NMC1472, MetaCyc_GJDX_1225_MONOMER

Subsystem: Fatty acid degradation